AGORA2 Escherichia coli 07798: Fatty acid biosynthesis
Organism: Escherichia coli 07798
3 reactions and 2 genes.

- 3-Hydroxy-OPC4-CoA + NAD+ <-> 3-Oxo-OPC4-CoA + H+ + NADH in the cytosol. 3-Hydroxy-OPC4-CoA :NAD+ Oxidoreductase, encoded by BE42_RS02670 or BE42_RS09665.
- 3-Hydroxy-OPC6-CoA + NAD+ <-> 3-Oxo-OPC6-CoA + H+ + NADH in the cytosol. 3-Hydroxy-OPC6-CoA:NAD+ Oxidoreductase, encoded by BE42_RS09665 or BE42_RS02670.
- 3-Hydroxy-OPC8-CoA + NAD+ <-> 3-Oxo-OPC8-CoA + H+ + NADH in the cytosol. 3-Hydroxy-OPC8-CoA:NAD+ Oxidoreductase, encoded by BE42_RS09665 or BE42_RS02670.

Genes: BE42_RS02670, BE42_RS09665